Oxidative Phosphorylation in an organism or community that the file does not name
Subsystem of model_uvarum (saranicolesousa/S4WC), a genome-scale metabolic model of an organism or community that the file does not name. It holds 11 reactions and 59 genes.
The model file names no subsystems; reactions are grouped by the subsystem or pathway that their identifiers have in BiGG, VMH, KEGG or MetaCyc, so a group may be only a fragment of its pathway.

reaction | equation | compartment | EC | gene rule | PMID
CA2abcv: Calcium transport via ABC system | ATP [cytosol] + Calcium [cytosol] + H2O [cytosol] => ADP [cytosol] + Calcium [vacuole] + 2 H+ [cytosol] + Phosphate [cytosol] | several | 3.6.3.8 | GMM42659.1 | -
ATPS3m: ATP synthase  mitochondrial | ADP [mitochondria] + 3 H+ [cytosol] + Phosphate [mitochondria] => ATP [mitochondria] + H2O [mitochondria] + 2 H+ [mitochondria] | several | 3.6.3.14 | ATP1 and ATP2 and ATP3 and GMM41758.1 and ATP5 and GMM43423.1 and GMM41458.1 and ATP16 and GMM41505.1 and ATP20 and GMM43417.1 and GMM40489.1 and GMM40985.1 | -
ATPS3v: ATP synthase (vacuole) | ADP [vacuole] + 3 H+ [cytosol] + Phosphate [vacuole] => ATP [vacuole] + H2O [vacuole] + 2 H+ [vacuole] | several | 3.6.3.14 | VMA2 and VMA3 and VMA8 and VMA7 and VMA16 and GMM40945.1 and VMA5 and VMA6 and GMM40036.1 and GMM39727.1 and VMA4 and VMA11 and GMM39130.1 | -
NADH2_u6cm: NADH dehydrogenase  cytosolicmitochondrial | H+ [cytosol] + Nicotinamide adenine dinucleotide - reduced [cytosol] + Ubiquinone-6 [mitochondria] => Nicotinamide adenine dinucleotide [cytosol] + Ubiquinol-6 [mitochondria] | several | 1.6.99.3 | NDE2 | -
FRDm: Fumarate reductase | Flavin adenine dinucleotide reduced + Fumarate => Flavin adenine dinucleotide oxidized + Succinate | mitochondria | 1.3.5.1 | FRD1 | -
NADH2_u6m: NADH dehydrogenase  mitochondrial | H+ + Nicotinamide adenine dinucleotide - reduced + Ubiquinone-6 => Nicotinamide adenine dinucleotide + Ubiquinol-6 | mitochondria | 1.6.99.3 | GMM41183.1 or GMM39642.1 | -
PPAm: Inorganic diphosphatase | H2O + Diphosphate => H+ + 2 Phosphate | mitochondria | 3.6.1.1 | GMM40056.1 or GMM40507.1 | -
TRDR: Thioredoxin reductase (NADPH) | H+ + Nicotinamide adenine dinucleotide phosphate - reduced + Oxidized thioredoxin => Nicotinamide adenine dinucleotide phosphate + Reduced thioredoxin | cytosol | 1.8.1.9, 1.6.4.5 | TRR1 and (TRX3 or GMM40239.1) | -
CCP2m: Cytochrome c peroxidase  mitochondrial | 2 Ferrocytochrome C + Hydrogen peroxide => 2 Ferricytochrome C + 2 H2O | mitochondria | - | CCP1 and CYC7 | -
CYOR_u6m: Ubiquinol 6 cytochrome c reductase | 2 Ferricytochrome C [mitochondria] + 1.5 H+ [mitochondria] + Ubiquinol-6 [mitochondria] => 2 Ferrocytochrome C [mitochondria] + 1.5 H+ [cytosol] + Ubiquinone-6 [mitochondria] | several | - | (GMM43424.1 and COR1 and QCR7 and RIP1 and QCR6 and GMM39971.1 and QCR8 and CYT1 and QCR2 and CYC7) or (GMM43424.1 and COR1 and QCR7 and RIP1 and QCR6 and GMM39971.1 and QCR8 and CYT1 and QCR2 and CYC7) | -
CYOOm: Cytochrome c oxidase  mitochondrial | 4 Ferrocytochrome C [mitochondria] + 6 H+ [mitochondria] + O2 [mitochondria] => 4 Ferricytochrome C [mitochondria] + 2 H2O [mitochondria] + 6 H+ [cytosol] | several | - | (GMM43419.1 and GMM43425.1 and GMM43418.1 and COX9 and COX4 and COX13 and COX6 and COX12 and COX8 and GMM41177.1 and COX5A and CYC7) or (GMM43419.1 and GMM43425.1 and GMM43418.1 and COX9 and COX4 and COX13 and COX6 and COX12 and COX8 and GMM41177.1 and COX5A and CYC7) or (GMM43419.1 and GMM43425.1 and GMM43418.1 and COX9 and COX4 and COX13 and COX6 and COX5B and COX12 and COX8 and GMM41177.1 and CYC7) or (GMM43419.1 and GMM43425.1 and GMM43418.1 and COX9 and COX4 and COX13 and COX6 and COX5B and COX12 and COX8 and GMM41177.1 and CYC7) | -